SK_OV_3_Zielinski_2017_core (PhysiCelldFBA/dfba_sbml_models): Glycerophospholipid metabolism
Organism: Homo sapiens
12 reactions and 15 genes.
The model file names no subsystems; reactions are grouped by the subsystem or pathway that their identifiers have in BiGG, VMH, KEGG or MetaCyc, so a group may be only a fragment of its pathway.

1. phosphatidate cytidylyltransferase (CDS)
   CTP + H+ + phosphatidic acid (homo sapiens) → CDP diacylglycerol (homo sapiens) + Diphosphate  (cytosol)
   Genes: CDS1

2. phosphatidylinositol synthase (Homo sapiens) (CDIPTr)
   CDP diacylglycerol (homo sapiens) + myo-Inositol ⇌ CMP + H+ + phosphatidylinositol (homo sapiens)  (cytosol)
   Genes: CDIPT or CDIPT

3. cardiolipin synthase (homo sapiens) (CLS_hs)
   CDP diacylglycerol (homo sapiens) + phosphatidylglycerol (homo sapiens) → cardiolipin (homo sapiens) + CMP + H+  (cytosol)
   Genes: CRLS1

4. phosphatidyl-CMP: glycerophosphate phosphatidyltransferase (PGPPT)
   CDP diacylglycerol (homo sapiens) + Glycerol 3-phosphate → CMP + H+ + phosphatidyl glycerol phosphate (homo sapiens)  (cytosol)
   Genes: PGS1

5. Phosphatidylglycerol phosphate phosphatase (homo sapiens) (PGPP_hs)
   H2O + phosphatidyl glycerol phosphate (homo sapiens) → phosphatidylglycerol (homo sapiens) + Phosphate  (cytosol)

6. glycerol-3-phosphate dehydrogenase (NAD) (G3PD1), EC 1.1.1.8, 1.1.1.94
   Dihydroxyacetone phosphate + H+ + NADH → Glycerol 3-phosphate + NAD+  (cytosol)
   Genes: GPD1

7. Phosphatidylserine decarboxylase (PSDm_hs)
   H+ + phosphatidylserine (homo sapiens) → CO2 + phosphatidylethanolamine (homo sapiens)  (mitochondrion)
   Genes: PISD

8. choline phosphotransferase (CEPTC)
   CDPcholine + diacylglycerol (homo sapiens) → CMP + H+ + Phosphatidylcholine (homo sapiens)  (cytosol)
   Genes: CEPT1 or CHPT1

9. phospholipase A2 (PLA2_2)
   H2O + Phosphatidylcholine (homo sapiens) → R total 2 position + H+ + lysophosphatidylcholine (homo sapiens)  (cytosol)
   Genes: PLA2G6 or PLA2G6 or PLA2G2A

10. Phosphatidylserine synthase homo sapiens (PSSA1_hs)
   Phosphatidylcholine (homo sapiens) + L-Serine ⇌ Choline + phosphatidylserine (homo sapiens)  (cytosol)
   Genes: PTDSS1

11. Choline kinase (CHOLK), EC 2.7.1.32
   ATP + Choline → ADP + Choline phosphate + H+  (cytosol)
   Genes: CHKA or CHKA or CHKB or CHKB

12. choline phosphate cytididyltransferase (CHLPCTD), EC 2.7.7.15
   Choline phosphate + CTP + H+ → CDPcholine + Diphosphate  (cytosol)
   Genes: PCYT1A or PCYT1B